Exchange and demand reactions in Bordetella pertussis Tohama I
Subsystem of Bordetella_pertussis_Tohama_I_SEED_model (yw595/SEED), a genome-scale metabolic model of Bordetella pertussis Tohama I. It holds 81 reactions.

Boundary reactions, extracellular, both ways: BIOT; L-Methionine S-oxide; Urea; Thiamin; Na+_Na; met-L-ala-L; H2S2O3; Sorbitol; L-Isoleucine; HYXN; Choline; Maltose; Ca2+; Vitamin B12r; H2O; ala-L-glu-L; D-Glucose; gly-asp-L; Gly-Cys; Fumarate; GLUM; gly-pro-L; L-Methionine; Sulfate; Succinate; D-Fructose; L-Glutamate; Gly-Phe; Acetoacetate; Sucrose; Vitamin B12; L-Aspartate; L-Valine; Phosphate; Gly-Tyr; Dulcose; D-Methionine; Fe2+; Mn2+; Gly-Met; Mg_Mg; D-Mannose; ala-L-Thr-L; D-Mannitol; Taurine; H+; Zn2+; Gly-Leu; Co2+; Gly-Gln; L-Leucine; Ala-Leu; O2; Cu2+; Cd2+; Butyrate; Molybdate; Cbl; Hg2+; CO2; L-alanylglycine; K+; L-methionine R-oxide; Ala-His; Glycerol-3-phosphate; Spermidine; Cl-; GLCN; ala-L-asp-L; gly-glu-L; TRHL; gly-asn-L; fe3; N-Acetyl-D-glucosamine; Putrescine; L-Glutamine; Pb; Cys-Gly; N-Acetyl-D-mannosamine; Ala-Gln.

Boundary reactions, cytosol, both ways: Biomass.